One subsystem of Pseudomonas_mandelii (AuReMe/HoloInteract), a genome-scale metabolic model of Pseudomonas mandelii: 3 reactions and 2 genes.

1. arginase
   H2O + L-arginine <=> urea + L-ornithine  (cytosol)
   Genes: K3369_RS25240

2. pyrroline-5-carboxylate reductase
   (S)-1-pyrroline-5-carboxylate + NAD(P)H + 2 H+ => L-proline + NAD(P)+  (cytosol)
   Genes: K3369_RS29705

3. L-glutamate 5-semialdehyde dehydratase (spontaneous)
   H+ + H2O + (S)-1-pyrroline-5-carboxylate <=> L-glutamate-5-semialdehyde  (cytosol)

Genes: K3369_RS25240, K3369_RS29705

Subsystem: L-arginine degradation VI (arginase 2 pathway)